Path2Models BMID000000141583: Glucosinolate biosynthesis
Organism: Helicobacter felis (strain ATCC 49179 / NCTC 12436 / CS1)
3 reactions and 2 genes.
The model assigns no subsystems; reactions are grouped by the KEGG pathway of their KEGG reaction, so a group may be only a fragment of its pathway. Arrows are two-way because the pipeline did not curate directions.

reaction | equation | compartment | EC | gene rule | PMID
MNXR32586_i: L-Valine:2-oxoglutarate aminotransferase | 3-methyl-2-oxobutanoate + L-glutamate <=> L-valine zwitterion + 2-oxoglutarate | intracellular | 2.6.1.42, 2.6.1.6 | HFELIS_RS06825 or MetaCyc_GHMC_1373_MONOMER | -
MNXR31743_i: L-Isoleucine:2-oxoglutarate aminotransferase | 2-oxoglutarate + L-isoleucine zwitterion <=> (S)-3-methyl-2-oxovalerate + L-glutamate | intracellular | 2.6.1.42, 2.6.1.67 | HFELIS_RS06825 or MetaCyc_GHMC_1373_MONOMER | -
MNXR31792_i: L-Leucine:2-oxoglutarate aminotransferase | 4-methyl-2-oxopentanoate + L-glutamate <=> L-leucine zwitterion + 2-oxoglutarate | intracellular | 2.6.1.42, 2.6.1.6, 2.6.1.67 | HFELIS_RS06825 or MetaCyc_GHMC_1373_MONOMER | -